A KEGG organism pathway
Organism: Metallosphaera sedula DSM 5348 (Prokaryotes > Archaea > Thermoproteota > Metallosphaera)
Genes are placed on KEGG's reference pathway by orthology. The organism may not use every step.

## Reaction sequence 1
1. D-Fructose 6-phosphate => D-Glucosamine 6-phosphate. L-Glutamine + D-Fructose 6-phosphate <=> L-Glutamate + D-Glucosamine 6-phosphate (R00768, EC 2.6.1.16). Catalysed by glutamine---fructose-6-phosphate transaminase (isomerizing): Msed_1603.
2. D-Glucosamine 6-phosphate <=> D-Galactosamine 6-phosphate (R12220, EC 5.1.3.42). Catalysed by D-glucosamine-6-phosphate 4-epimerase: Msed_1856, Msed_2078.
3. D-Galactosamine 6-phosphate <=> alpha-D-Galactosamine 1-phosphate (R12221, EC 5.4.2.13). Catalysed by phosphogalactosamine/phosphoglucosamine mutase: Msed_0223.
4. alpha-D-Galactosamine 1-phosphate => N-Acetyl-alpha-D-galactosamine 1-phosphate. Acetyl-CoA + alpha-D-Galactosamine 1-phosphate <=> CoA + N-Acetyl-alpha-D-galactosamine 1-phosphate (R12242, EC 2.3.1.276). Catalysed by UDP-N-acetylglucosamine diphosphorylase / glucose-1-phosphate thymidylyltransferase / UDP-N-acetylgalactosamine diphosphorylase / glucosamine-1-phosphate N-acetyltransferase / galactosamine-1-phosphate N-acetyltransferase: Msed_0068.
5. N-Acetyl-alpha-D-galactosamine 1-phosphate => UDP-N-acetyl-D-galactosamine. UTP + N-Acetyl-alpha-D-galactosamine 1-phosphate <=> Diphosphate + UDP-N-acetyl-D-galactosamine (R10183, EC 2.7.7.83). Catalysed by UDP-N-acetylglucosamine diphosphorylase / glucose-1-phosphate thymidylyltransferase / UDP-N-acetylgalactosamine diphosphorylase / glucosamine-1-phosphate N-acetyltransferase / galactosamine-1-phosphate N-acetyltransferase: Msed_0068.

## Reaction sequence 2
1. D-Glucose 1-phosphate => dTDP-glucose. dTTP + D-Glucose 1-phosphate <=> Diphosphate + dTDP-glucose (R02328, EC 2.7.7.24). Catalysed by glucose-1-phosphate thymidylyltransferase: Msed_1604, Msed_1845; UDP-N-acetylglucosamine diphosphorylase / glucose-1-phosphate thymidylyltransferase / UDP-N-acetylgalactosamine diphosphorylase / glucosamine-1-phosphate N-acetyltransferase / galactosamine-1-phosphate N-acetyltransferase: Msed_0068.
2. dTDP-glucose => dTDP-4-oxo-6-deoxy-D-glucose. dTDP-glucose <=> dTDP-4-oxo-6-deoxy-D-glucose + H2O (R06513, EC 4.2.1.46). Catalysed by dTDP-glucose 4,6-dehydratase: Msed_1850.
3. dTDP-4-oxo-6-deoxy-D-glucose <=> dTDP-4-dehydro-beta-L-rhamnose (R06514, EC 5.1.3.13). Catalysed by dTDP-4-dehydrorhamnose 3,5-epimerase: Msed_1851.
4. dTDP-4-dehydro-beta-L-rhamnose => dTDP-L-rhamnose. dTDP-L-rhamnose + NADP+ <=> dTDP-4-dehydro-beta-L-rhamnose + NADPH + H+ (R02777, EC 1.1.1.133). Catalysed by dTDP-4-dehydrorhamnose reductase: Msed_0734, Msed_1255.

## Reaction sequence 3
1. D-Fructose 6-phosphate => D-Glucosamine 6-phosphate. Reaction R00768 (Msed_1603), as in step 1 of reaction sequence 1.
2. D-Glucosamine 6-phosphate => alpha-D-Glucosamine 1-phosphate. alpha-D-Glucosamine 1-phosphate <=> D-Glucosamine 6-phosphate (R02060, EC 5.4.2.10). Catalysed by phosphogalactosamine/phosphoglucosamine mutase: Msed_0223.
3. alpha-D-Glucosamine 1-phosphate => N-Acetyl-alpha-D-glucosamine 1-phosphate. Acetyl-CoA + alpha-D-Glucosamine 1-phosphate <=> CoA + N-Acetyl-alpha-D-glucosamine 1-phosphate (R05332, EC 2.3.1.157). Catalysed by UDP-N-acetylglucosamine diphosphorylase / glucose-1-phosphate thymidylyltransferase / UDP-N-acetylgalactosamine diphosphorylase / glucosamine-1-phosphate N-acetyltransferase / galactosamine-1-phosphate N-acetyltransferase: Msed_0068.
4. N-Acetyl-alpha-D-glucosamine 1-phosphate => UDP-N-acetyl-alpha-D-glucosamine. UTP + N-Acetyl-alpha-D-glucosamine 1-phosphate <=> Diphosphate + UDP-N-acetyl-alpha-D-glucosamine (R00416, EC 2.7.7.23). Catalysed by UDP-N-acetylglucosamine diphosphorylase / glucose-1-phosphate thymidylyltransferase / UDP-N-acetylgalactosamine diphosphorylase / glucosamine-1-phosphate N-acetyltransferase / galactosamine-1-phosphate N-acetyltransferase: Msed_0068.

## Reaction sequence 4
1. D-Fructose 6-phosphate <=> D-Mannose 6-phosphate. D-Mannose 6-phosphate <=> D-Fructose 6-phosphate (R00772, EC 5.3.1.8). Catalysed by glucose/mannose-6-phosphate isomerase: Msed_1856, Msed_2078.
2. D-Mannose 6-phosphate <=> D-Mannose 1-phosphate (R01818, EC 5.4.2.8). Catalysed by phosphomannomutase / phosphoglucomutase: Msed_0223.
3. D-Mannose 1-phosphate => GDP-mannose. GTP + D-Mannose 1-phosphate <=> Diphosphate + GDP-mannose (R00885, EC 2.7.7.13). Catalysed by mannose-1-phosphate guanylyltransferase: Msed_1890.

## Reaction sequence 5 (genes listed for only part of it)
1. alpha-D-Glucose => alpha-D-Glucose 6-phosphate. Reaction R01786 or R02189. No gene is listed for this step.
2. alpha-D-Glucose 6-phosphate => D-Glucose 1-phosphate. D-Glucose 1-phosphate <=> alpha-D-Glucose 6-phosphate (R00959, EC 5.4.2.2). Catalysed by phosphomannomutase / phosphoglucomutase: Msed_0223.
3. D-Glucose 1-phosphate => UDP-glucose. UTP + D-Glucose 1-phosphate <=> Diphosphate + UDP-glucose (R00289, EC 2.7.7.9). Catalysed by UTP--glucose-1-phosphate uridylyltransferase: Msed_1811.

## Reaction sequence 6 (genes listed for only part of it)
1. UDP-glucose => UDP-glucuronate. UDP-glucose + H2O + 2 NAD+ <=> UDP-glucuronate + 2 NADH + 2 H+ (R00286, EC 1.1.1.22). Catalysed by UDPglucose 6-dehydrogenase: Msed_1810.
2. UDP-glucuronate => UDP-D-xylose. UDP-glucuronate <=> UDP-D-xylose + CO2 (R01384, EC 4.1.1.35). Catalysed by UDP-glucuronate decarboxylase: Msed_1809.
3. UDP-D-xylose <=> UDP-L-arabinose. Reaction R01473. No gene is listed for this step.

## Further reactions
UDP-glucose <=> UDP-alpha-D-galactose (R00291, EC 5.1.3.2). Catalysed by UDP-glucose 4-epimerase: Msed_0174.
alpha-D-Glucose 6-phosphate <=> D-Fructose 6-phosphate (R13199, EC 5.3.1.9). Catalysed by glucose/mannose-6-phosphate isomerase: Msed_1856, Msed_2078.
UDP-glucose => UDP-6-sulfoquinovose. UDP-glucose + Sulfite <=> UDP-6-sulfoquinovose + H2O (R05775, EC 3.13.1.1). Catalysed by UDP-sulfoquinovose synthase: Msed_0241.

This pathway is Biosynthesis of nucleotide sugars - Metallosphaera sedula DSM 5348.
KEGG pathway mse01250
Class: Pathway map

## Modules complete in this genome
dTDP-L-Rha biosynthesis, Glc-1P => dTDP-L-Rha (M00793)
UDP-GlcNAc biosynthesis, prokaryotes, Fru-6P => UDP-GlcNAc (M00909)
UDP-GalNAc biosynthesis, Fru-6P => UDP-GalNAc (M01002)
GDP-Man biosynthesis, Fru-6P => GDP-Man (M01000)
